One subsystem of Lactobacillus plantarum subsp. plantarum strain SRCM100434 (Tjmoutinho/Lactobacillus), a genome-scale metabolic model of Lactiplantibacillus plantarum subsp. plantarum: 17 reactions and 18 genes.
The model file names no subsystems; reactions are grouped by the subsystem or pathway that their identifiers have in BiGG, VMH, KEGG or MetaCyc, so a group may be only a fragment of its pathway.

reaction | equation | compartment | EC | gene rule | PMID
acetyl-CoA:L-serine O-acetyltransferase | Acetyl-CoA + L-Serine → CoA + O-Acetyl-L-serine | cytosol | 2.3.1.30 | 337330_._19_._peg_._2827 | -
Methylthioadenosine methylthioribohydrolase | H2O + 5-Methylthioadenosine ⇌ Adenine + 5-Methylthio-D-ribose | cytosol | 3.2.2.16, 3.2.2.9 | 337330_._19_._peg_._1156 and 337330_._19_._peg_._1156 | -
S-Adenosyl-L-homocysteine homocysteinylribohydrolase | H2O + S-Adenosyl-homocysteine ⇌ Adenine + S-Ribosylhomocysteine | cytosol | 3.2.2.9 | 337330_._19_._peg_._1156 and 337330_._19_._peg_._1156 | -
L-Cysteine hydrogen-sulfide-lyase (deaminating; pyruvate-forming) | H2O + L-Cysteine → NH3 + Pyruvate + H+ + H2S | cytosol | 4.1.99.1, 4.4.1.1, 4.4.1.28 | 337330_._19_._peg_._2826 | -
O4-succinyl-L-homoserine:hydrogen sulfide S-(3-amino-3-carboxypropyl)transferase | H2S + O-Succinyl-L-homoserine → Succinate + Homocysteine | cytosol | 2.5.1.-, 2.5.1.48 | 337330_._19_._peg_._917 | -
S-Adenosyl-L-methionine:L-homocysteine S-methyltransferase | S-Adenosyl-L-methionine + Homocysteine → S-Adenosyl-homocysteine + L-Methionine + H+ | cytosol | 2.1.1.10 | 337330_._19_._peg_._1959 | -
S-Adenosyl-L-homocysteine hydrolase | H2O + S-Adenosyl-homocysteine ⇌ Homocysteine + Adenosine | cytosol | 3.3.1.1 | 337330_._19_._peg_._1649 | -
5-Methyltetrahydropteroyltri-L-glutamate:L-homocysteine S-methyltransferase | Homocysteine + 5-Methyltetrahydropteroyltri-L-glutamate ⇌ L-Methionine + Tetrahydropteroyltri-L-glutamate | cytosol | 2.1.1.14 | 337330_._19_._peg_._1485 or 337330_._19_._peg_._1905 | -
ATP:L-methionine S-adenosyltransferase | H2O + ATP + L-Methionine → Phosphate + PPi + S-Adenosyl-L-methionine + H+ | cytosol | 2.5.1.6 | 337330_._19_._peg_._1956 | -
2-keto-4-methylthiobutyrate transamination | L-Glutamate + 4-methylthio 2-oxobutyrate ⇌ 2-Oxoglutarate + L-Methionine | cytosol | 2.6.1.5, 2.6.1.57 | 337330_._19_._peg_._2744 | -
O-acetyl-L-homoserine:hydrogen sulfide S-(3-amino-3-carboxypropyl)transferase | H2S + O-Acetyl-L-homoserine → Acetate + Homocysteine | cytosol | 2.5.1.49, 4.2.99.10 | 337330_._19_._peg_._917 | -
O-Acetyl-L-homoserine succinate-lyase (adding cysteine) | L-Cysteine + O-Acetyl-L-homoserine ⇌ Acetate + H+ + Cystathionine | cytosol | 2.5.1.48 | 337330_._19_._peg_._849 | -
Acetyl-CoA:L-homoserine O-acetyltransferase | Acetyl-CoA + L-Homoserine ⇌ CoA + O-Acetyl-L-homoserine | cytosol | 2.3.1.31 | 337330_._19_._peg_._2588 | -
O-acetyl-L-homoserine acetate-lyase (L-homocysteine forming) | H2S2O3 + O-Acetyl-L-homoserine + trdrd → Acetate + H+ + Sulfite + Homocysteine + trdox | cytosol | - | 337330_._19_._peg_._917 | -
3-Mercaptolactate:NAD+ oxidoreductase | NAD + 3-Mercaptolactate ⇌ NADH + H+ + Mercaptopyruvate | cytosol | 1.1.1.27 | 337330_._19_._peg_._1006 or 337330_._19_._peg_._2001 or 337330_._19_._peg_._2144 or 337330_._19_._peg_._2580 or 337330_._19_._peg_._2735 | -
Succinyl-CoA:L-homoserine O-succinyltransferase | Succinyl-CoA + L-Homoserine → CoA + O-Succinyl-L-homoserine | cytosol | 2.3.1.46 | 337330_._19_._peg_._916 | -
O-Succinyl-L-homoserine succinate-lyase (deaminating; 2-oxobutanoate-forming) | H2O + O-Succinyl-L-homoserine → NH3 + Succinate + H+ + 2-Oxobutyrate | cytosol | 2.5.1.48, 4.3.1.- | 337330_._19_._peg_._849 | -

Subsystem: Cysteine and methionine metabolism